AGORA2 Bifidobacterium animalis subsp lactis B420: Methionine and cysteine metabolism
Organism: Bifidobacterium animalis subsp lactis B420
20 reactions and 28 genes.

1. Methyltransferase, EC 2.1.1.-
   5 Methyltetrahydropteroyltri L glutamate + S-Adenosyl-L-homocysteine + H+ ⇌ S-Adenosyl-L-methionine + Tetrahydropteroyltri L glutamate  (cytosol)
   Genes: W7Y_RS04380

2. S-adenosylhomocysteine nucleosidase reversible, EC 3.2.2.9
   S-Adenosyl-L-homocysteine + H2O ⇌ Adenine + S-Ribosyl-L-homocysteine  (cytosol)
   Genes: (WP_004268494.1 or W7Y_RS01700) and W7Y_RS01700

3. S-ribosylhomocysteine cleavage enzyme, EC 4.4.1.21
   S-Ribosyl-L-homocysteine → 4,5-dihydroxy-2,3-pentanedione + L-homocysteine  (cytosol)
   Genes: W7Y_RS02900

4. O-Acetyl-L-homoserine acetate-lyase, EC 2.5.1.49
   O-Acetyl-L-homoserine + Reduced thioredoxin + thiosulfate(2-) ⇌ Acetate + H+ + L-homocysteine + Sulfite + Oxidized thioredoxin  (cytosol)
   Genes: W7Y_RS02170 or W7Y_RS05265 or WP_004268680.1 or W7Y_RS02165 or W7Y_RS02520

5. Cystathionine Beta-Synthase, EC 4.2.1.22
   L-homocysteine + L-serine → L-cystathionine + H2O  (cytosol)
   Genes: 1168290.3.568_8.peg

6. Cystathionine G-Lyase, EC 4.4.1.1
   L-cystathionine + H2O → 2-Oxobutanoate + L-cysteine + Ammonium  (cytosol)
   Genes: W7Y_RS02805 or W7Y_RS02160

7. Cysteine Desulfhydrase, EC 4.4.1.1
   L-cysteine + H2O → Hydrogen sulfide + Ammonium + Pyruvate  (cytosol)
   Genes: (W7Y_RS02160 or W7Y_RS02805) or (W7Y_RS05315 or WP_004268678.1)

8. O-acetylhomoserine (thiol)-lyase, EC 2.5.1.49
   O-Acetyl-L-homoserine + Hydrogen sulfide → Acetate + H+ + L-homocysteine  (cytosol)
   Genes: 1168290.3.1052.peg or 1168290.3.437.peg or 1168290.3.438.peg

9. 5 methyltetrahydropteroyltriglutamate homocysteine S methyltransferase, EC 2.1.1.14
   5 Methyltetrahydropteroyltri L glutamate + L-homocysteine → L-methionine + Tetrahydropteroyltri L glutamate  (cytosol)
   Genes: 1168290.3.875_18.peg

10. Methionine Adenosyltransferase, EC 2.5.1.6
   ATP + H2O + L-methionine → S-Adenosyl-L-methionine + phosphate + Diphosphate  (cytosol)
   Genes: W7Y_RS03130

11. L-methionine-S-oxide reductase, reversible, EC 1.8.4.13, 1.8.4.14
   L-Methionine Sulfoxide + Reduced thioredoxin ⇌ H2O + L-methionine + Oxidized thioredoxin  (cytosol)
   Genes: W7Y_RS05175

12. cysteine synthase, EC 2.5.1.47
   O-Acetyl-L-serine + Hydrogen sulfide → Acetate + L-cysteine + H+  (cytosol)
   Genes: 1168290.3.568_8.peg

13. O-succinylhomoserine lyase reversible, EC 4.2.99.9
   L-cysteine + O-Succinyl-L-homoserine ⇌ L-cystathionine + H+ + Succinate  (cytosol)
   Genes: WP_004218806.1

14. cystathionine b-lyase, EC 4.4.1.8
   L-cystathionine + H2O → L-homocysteine + Ammonium + Pyruvate  (cytosol)
   Genes: 1168290.3.940_12.peg

15. O-succinylhomoserine lyase (H2S), irreversible, EC 4.2.99.9
   Hydrogen sulfide + O-Succinyl-L-homoserine → H+ + L-homocysteine + Succinate  (cytosol)
   Genes: W7Y_RS02520 or W7Y_RS02165 or W7Y_RS05265

16. homoserine O-trans-acetylase, EC 2.3.1.31
   Acetyl-CoA + L-homoserine ⇌ O-Acetyl-L-homoserine + CoA  (cytosol)
   Genes: 1168290.3.1420.peg

17. 3-Mercaptolactate:NAD+ Oxidoreductase, EC 1.1.1.27
   3-Mercaptolactate + NAD+ ⇌ H+ + 3-mercaptopyruvate + NADH  (cytosol)
   Genes: W7Y_RS06035 or W7Y_RS01605 or WP_004218626.1

18. Serine acetyltransferase (EC 2.3.1.30)
   Acetyl-CoA + L-serine → O-Acetyl-L-serine + CoA  (cytosol)
   Genes: 1168290.3.170_4.peg

19. O-succinylhomoserine lyase (elimination)
   H2O + O-Succinyl-L-homoserine → 2-Oxobutanoate + H+ + Ammonium + Succinate  (cytosol)
   Genes: WP_004218806.1

20. L-Serine Ammonia-Lyase Ec:4.3.1.17
   L-serine → Ammonium + Pyruvate  (cytosol)
   Genes: W7Y_RS05010 and W7Y_RS05010